1261057.4 (emmamglass/Gardnerella_Pangenome), a genome-scale metabolic model of Gardnerella vaginalis JCP7275: subsystems with one or two reactions
The model file names no subsystems; reactions are grouped by the subsystem or pathway that their identifiers have in BiGG, VMH, KEGG or MetaCyc, so a group may be only a fragment of its pathway.
The model names genes by KEGG entries, such as rrs:RoseRS_2559. These are probably homologs, not this organism's own genes.

D-Alanine metabolism
- L-Alanine ⇌ D-Alanine in the cytosol. ALAR (EC 5.1.1.1), encoded by rrs:RoseRS_2559 or coa:DR71_1499 or gvg:HMPREF0421_20911.
- ATP + 2 D-Alanine → ADP + Phosphate + H+ + Ala-Ala in the cytosol. ALAALAr (EC 6.3.2.4), encoded by gvh:HMPREF9231_1243.

Ascorbate and aldarate metabolism
- L-Ascorbate + Protein N-pros-phosphohistidine ⇌ L-Ascorbate 6-phosphate + Protein histidine in the cytosol. rxn07486 (EC 2.7.1.69), encoded by gvh:HMPREF9231_0676.

Steroid hormone biosynthesis
- Estrone 3-sulfate + H2O → Estrone + Sulfate + H+ in the cytosol. Estrone 3-sulfate sulfohydrolase (EC 3.1.6.1, 3.1.6.2), encoded by vir:X953_15095.

Inositol phosphate metabolism
- Inositol 1-phosphate + H2O → L-Inositol + Phosphate in the cytosol. 1D-myo-Inositol 1-phosphate phosphohydrolase (EC 3.1.3.25), encoded by gvg:HMPREF0421_20796.
- Inositol 4-phosphate + H2O → Phosphate + L-Inositol in the cytosol. 1D-myo-Inositol 4-phosphate phosphohydrolase (EC 3.1.3.25), encoded by gvg:HMPREF0421_20796.

glycerol degradation V
- Glycerone + Phosphoenolpyruvate → Pyruvate + Glycerone-phosphate in the cytosol. Phosphoenolpyruvate:glycerone phosphotransferase (EC 2.7.1.121), encoded by oan:Oant_4071.

phenazine-1-carboxylate biosynthesis
- L-Glutamine + Chorismate ⇌ 2-amino-2-deoxyisochorismic acid + L-Glutamate in the cytosol. (2S)-2-Amino-4-Deoxychorismate:L-Glutamate Aminotransferase (EC 2.6.1.86), encoded by mste:MSTE_00260.

Zeatin biosynthesis
- DMAPP + tRNA ⇌ tRNA containing 6-isopentenyladenosine + PPi in the cytosol. delta2-isopentenyl-diphosphate:tRNA isopentenyltransferase (EC 2.5.1.75), encoded by gvg:HMPREF0421_20581.

Citrate cycle (TCA cycle)
- L-Malate ⇌ Fumarate + H2O in the cytosol. Fumarate Hydratase (EC 4.2.1.2), encoded by ccv:CCV52592_0433.
- Q + Succinate ⇌ QH2 + Fumarate in the cytosol. Complex_II (EC 1.3.5.1), encoded by gvh:HMPREF9231_0611 or gvg:HMPREF0421_20564.

Caprolactam degradation
- 2-Oxepanone + H2O → 6-Hydroxyhexanoate + H+ in the cytosol. epsilon-Caprolactone lactonohydrolase (EC 3.1.1.-, 3.1.1.17), encoded by lmoi:VV02_08280.

Nitrogen metabolism
- Carbamate + ATP ⇌ ADP + Carbamoylphosphate in the cytosol. ATP:carbamate phosphotransferase (EC 2.7.2.2), encoded by gvh:HMPREF9231_0806 or gvh:HMPREF9231_0807 or haxi:HAALTHF_04080n.
- Nitrite + 3 NADH + 4 H+ → NH4OH + H2O + 3 NAD in the cytosol. ammonium-hydroxide:NADP+ oxidoreductase (EC 1.7.1.4), encoded by mah:MEALZ_2286.

Methane metabolism
- CO2 + 3 H+ + Reducedferredoxin ⇌ CO + H2O + Oxidizedferredoxin in the cytosol. carbon-monoxide,water:ferredoxin oxidoreductase (EC 1.2.7.4), encoded by cthm:CFE_0172.
- Glycerone-phosphate + Glyceraldehyde3-phosphate ⇌ D-fructose-1,6-bisphosphate in the cytosol. Fructose-Bisphosphate Aldolase, Putative (EC 4.1.2.13), encoded by gvg:HMPREF0421_20056.

Nitrotoluene degradation
- 2,4-Diamino-6-nitrotoluene ⇌ 2,4-Diamino-6-hydroxylaminotoluene in the cytosol. rxn07824 (EC 1.12.99.6, 1.2.7.1, 1.2.99.2), encoded by cthm:CFE_0172.

Butanoate metabolism
- 4-Oxobutanoate + NADH + H+ ⇌ 4-Hydroxybutanoate + NAD in the cytosol. 4-Hydroxybutanoate:NAD+ oxidoreductase (EC 1.1.1.61, 1.2.1.16), encoded by gvh:HMPREF9231_0570.
- Butanal + NAD + CoA ⇌ Butyryl-CoA + NADH + H+ in the cytosol. butanal dehydrogenase (EC 1.2.1.10, 1.2.1.57, 1.2.1.87), encoded by gvh:HMPREF9231_0240.

Chloroalkane and chloroalkene degradation
- cis-3-Chloro-2-propene-1-ol + NAD ⇌ cis-3-Chloroallyl aldehyde + NADH + H+ in the cytosol. cis-3-Chloro-2-propene-1-ol:NAD+ oxidoreductase (EC 1.1.1.1), encoded by gvh:HMPREF9231_0240 or gvg:HMPREF0421_20841.

Naphthalene degradation
- (2-Naphthyl)methanol + NAD ⇌ 2-Naphthaldehyde + NADH + H+ in the cytosol. Alcohol:Nad+ Oxidoreductase (EC 1.1.1.1), encoded by gvh:HMPREF9231_0240 or gvg:HMPREF0421_20841.
- 1-Naphthalenemethanol + NAD ⇌ 1-Naphthaldehyde + NADH + H+ in the cytosol. 1-Hydroxymethylnaphthalene:Nad+ Oxidoreductase (EC 1.1.1.1), encoded by gvh:HMPREF9231_0240 or gvg:HMPREF0421_20841.

Fatty Acid Degradation
- 1-Alcohol + NAD ⇌ RCHO + NADH + H+ in the cytosol. primary_alcohol:NAD+ oxidoreductase (EC 1.1.1.1, 1.1.1.71), encoded by gvh:HMPREF9231_0240 or gvg:HMPREF0421_20841.

Glycosphingolipid biosynthesis - ganglio series
- GM2 + H2O ⇌ N-Acetyl-beta-D-galactosamine + GM3 in the cytosol. N-Acetyl-D-galactosaminyl-(N-acetylneuraminyl)-D-galactosyl-D- glucosylceramide N-acetylhexosaminohydrolase (EC 3.2.1.52), encoded by gdj:Gdia_1396 or acel:acsn021_26320.

Taurine and hypotaurine metabolism
- Phosphate + Acetyl-CoA ⇌ Acetylphosphate + CoA in the cytosol. Acetyl-Coa:Phosphate Acetyltransferase (EC 2.3.1.8), encoded by gvh:HMPREF9231_0975.
- ATP + Acetate ⇌ ADP + Acetylphosphate in the cytosol. Acetate Kinase (Ec:2.7.2.1) (EC 2.7.2.15), encoded by gvh:HMPREF9231_0976.

Biosynthesis of unsaturated fatty acids
- 3-Oxostearoyl-CoA + NADPH + H+ ⇌ 3-Hydroxystearoyl-CoA + NADP in the cytosol. rxn07573 (EC 1.1.1.-), encoded by gvh:HMPREF9231_0565.

lactose degradation II
- 3-Ketolactose + H2O ⇌ 3-Keto-beta-D-galactose + beta-D-Glucose in the cytosol. 3-Ketolactose Hydrolase (EC 3.2.1.23), encoded by gvg:HMPREF0421_20100 or alus:STSP2_02529.

molybdenum cofactor biosynthesis
- Molybdate + 5'-O-{[({[(5aR,8R,9aR)-2-amino-4-oxo-6-sulfanyl-7-sulfido-3,5,5a,8,9a,10-hexahydro-4H-pyrano[3,2-g]pteridin-8-yl]methoxy}phosphinato)oxy]phosphinato}adenosine + H+ ⇌ Mo-molybdopterin + H2O + AMP in the cytosol. Adenylyl-Molybdopterin:Molybdate Molybdate Transferase (Amp-Forming) (EC 2.10.1.1), encoded by iva:Isova_2221 or aai:AARI_04680.

Retinol metabolism
- Retinol + NAD ⇌ Retinal + NADH + H+ in the cytosol. Retinol Dehydrogenase (EC 1.1.1.1, 1.1.1.105), encoded by gvg:HMPREF0421_20841.

Sulfur metabolism
- Alkanesulfonate + FMNH2 + O2 ⇌ FMN + Sulfite + H2O + RCHO in the cytosol. alkanesulfonate, reduced-FMN:oxygen oxidoreductase (EC 1.14.14.5), encoded by pam:PANA_1376.

Styrene degradation
- Acrylamide + H2O → Acrylate + NH3 in the cytosol. Acrylamidase (EC 3.5.1.4), encoded by vei:Veis_0353 or lagg:B0E33_10030.

Glutathione metabolism
- R-S-Cysteinylglycine + H2O ⇌ R-S-Alanine + Glycine in the cytosol. Cytosol Aminopeptidase (EC 3.4.11.1, 3.4.11.2, 3.4.11.23), encoded by gvh:HMPREF9231_0348.
- Cys-Gly + H2O ⇌ L-Cysteine + Glycine in the cytosol. L-cysteinylglycine dipeptidase (EC 3.4.11.1, 3.4.11.2, 3.4.11.23), encoded by gvh:HMPREF9231_0348.

Biotin metabolism
- BIOT + ATP → Biotinyl-5-AMP + PPi in the cytosol. Biotin:CoA ligase (AMP-forming) (EC 6.2.1.11, 6.3.4.10, 6.3.4.11), encoded by gvh:HMPREF9231_1192.
- Apo-[carboxylase] + Biotinyl-5-AMP ⇌ AMP + 2 H+ + Holo-[carboxylase] in the cytosol. Biotinyl-5'-AMP:apo-[carboxylase] ligase (AMP-forming) (EC 6.3.4.10, 6.3.4.11, 6.3.4.15), encoded by gvh:HMPREF9231_1192.

Histidine metabolism
- imidazole acetol-phosphate + L-Glutamate ⇌ L-histidinol-phosphate + 2-Oxoglutarate in the cytosol. 5-Amino-2-oxopentanoate:2-oxoglutarate aminotransferase (EC 2.6.1.9), encoded by gvg:HMPREF0421_21299.

Biosynthesis of ansamycins
- Aminofructose 6-phosphate + ribose-5-phosphate ⇌ Iminoerythrose 4-phosphate + Sedoheptulose7-phosphate in the cytosol. 1-deoxy-1-imino-D-erythrose 4-phosphate synthase (EC 2.2.1.1), encoded by apv:Apar_0129 or gvg:HMPREF0421_20791.

Butirosin and neomycin biosynthesis
- NADPH + FMN + H+ ⇌ NADP + FMNH2 in the cytosol. FMN reductase (EC 1.5.1.-, 1.5.1.29, 1.5.1.38), encoded by gvh:HMPREF9231_0112.

superpathway of seleno-compound metabolism
- O-Acetyl-L-serine + Selenide ⇌ Acetate + Selenocysteine in the cytosol. O3-Acetyl-L-serine acetate-lyase (adding hydrogen sulfide) (EC 2.5.1.47), encoded by pfla:Pflav_073950 or gvg:HMPREF0421_21031.

Cyanoamino acid metabolism
- H2O + (R)-Prunasin ⇌ Mandelonitrile + ALPHA-D-GLUCOSE in the cytosol. (R)-Prunasin beta-D-glucohydrolase (EC 3.2.1.118), encoded by noa:BKM31_32915.
- (R)-Prunasin + ALPHA-D-GLUCOSE ⇌ (R)-Amygdalin + H2O in the cytosol. amygdalin beta-glucosidase (EC 3.2.1.117), encoded by noa:BKM31_32915.

Phenylpropanoid biosynthesis
- beta-D-Glucosyl-2-coumarinate + H2O ⇌ 2-Coumarinate + beta-D-Glucose in the cytosol. Beta-D-Glucosyl-2-Coumarinate Glucohydrolase (EC 3.2.1.21), encoded by noa:BKM31_32915.

enterobacterial common antigen biosynthesis
- UDP-N-acetylglucosamine + Undecaprenylphosphate ⇌ Undecaprenyl diphospho N-acetyl-glucosamine + UMP in the cytosol. Udp-N-Acetyl-D-Glucosamine:Undecaprenyl-Phosphate N-Acetyl-D-Glucosamine Phosphotransferase (EC 2.7.8.33), encoded by gvg:HMPREF0421_20944.

S-methyl-5'-thioadenosine degradation III
- H2O + H+ + 5-Methylthioadenosine ⇌ 5'-Deoxy-5'-methylthioinosine + NH3 in the cytosol. S-Methyl-5'-Thioadenosine Amidohydrolase (EC 3.5.4.31), encoded by ddl:Desdi_2652.

Chlorocyclohexane and chlorobenzene degradation
- Chloroacetic acid + H2O ⇌ H+ + Cl- + Glycolate in the cytosol. Chloroacetic acid halidohydrolase (EC 3.8.1.2, 3.8.1.3), encoded by gvh:HMPREF9231_0881.

cyanate degradation
- H+ + H2CO3 ⇌ H2O + CO2 in the cytosol. Carbonic acid hydro-lyase (EC 4.2.1.1), encoded by gvh:HMPREF9231_0030.

superpathway of indole-3-acetate conjugate biosynthesis
- ATP + L-Leucine + Indoleacetate → PPi + AMP + H+ in the cytosol. rxn46381_c, no gene assigned.

assimilatory sulfate reduction II
- 6 Oxidized-ferredoxins + 3 H2O + H2S ⇌ 6 Reduced-ferredoxins + 6 H+ + Sulfite in the cytosol. SULFITE-REDUCTASE-FERREDOXIN-RXN (EC 1.8.7.1), no gene assigned.

L-methionine biosynthesis I
- (2R)-2-azaniumyl-4-{[(2R)-2-azaniumyl-2-carboxylatoethyl]sulfanyl}butanoate ⇌ Homocysteine + Dehydroalanine in the cytosol. rxn42332_c, no gene assigned.

L-tyrosine degradation III
- L-Alanine → Pyruvate + L-Tyrosine in the cytosol. rxn45449_c, no gene assigned.

hydrogen sulfide biosynthesis II (mammalian)
- L-Cysteine ⇌ H2S + (2R)-2-azaniumyl-4-{[(2R)-2-azaniumyl-2-carboxylatoethyl]sulfanyl}butanoate in the cytosol. rxn45238_c, no gene assigned.

Steroid biosynthesis
- Squalene 2,3-oxide ⇌ Cycloartenol in the cytosol. (S)-2,3-Epoxysqualene mutase (cyclizing, cycloartenol-forming) (EC 5.4.99.8), no gene assigned.

superpathway of coenzyme A biosynthesis III (mammals)
- ADP + H+ → ATP + PAN in the cytosol. type III pantothenate kinase (EC 2.7.1.33), no gene assigned.

L-methionine biosynthesis IV (archaea)
- 3 H+ + H2S + L-Aspartate4-semialdehyde + 2 Reduced-ferredoxins ⇌ H2O + Homocysteine + 2 Oxidized-ferredoxins in the cytosol. rxn41427_c (EC 2.8.1.m), no gene assigned.

lovastatin biosynthesis
- 11 NADPH + S-Adenosyl-L-methionine + Acetyl-CoA + 18 H+ + 8 Malonyl-CoA → 6 H2O + 11 NADP + 9 CoA + 8 CO2 + S-Adenosyl-homocysteine + Dihydromonacolin L in the cytosol. Acyl-Coa:Malonyl-Coa C-Acyltransferase (Decarboxylating, Oxoacyl- And Enoyl-Reducing, Thioester-Hydrolysing) (EC 2.3.1.161), no gene assigned.

superpathway of chorismate metabolism
- L-Glutamate → L-Glutamine + Chorismate in the cytosol. rxn47399_c (EC 2.6.1.85), no gene assigned.

nitrogen fixation II (flavodoxin)
- N2 + 6 Reduced-flavodoxins + H2O + ATP + 7 H+ ⇌ 6 Oxidized-flavodoxins + ADP + Phosphate + 2 NH3 in the cytosol. Reduced Flavodoxin:Dinitrogen Oxidoreductase (Atp-Hydrolysing) (EC 1.19.6.1), no gene assigned.

nitrite-dependent anaerobic methane oxidation
- 2 NO ⇌ O2 + N2 in the cytosol. R09996, no gene assigned.

hydrogen production I
- NAD + 2 H2 + 2 Oxidized-ferredoxins ⇌ NADH + 3 H+ + 2 Reduced-ferredoxins in the cytosol. bifurcating [FeFe] hydrogenase (EC 1.12.1.4), no gene assigned.

1,3-propanediol biosynthesis (engineered)
- D-Glucose [extracellular] + H+ [extracellular] ⇌ D-Glucose [cytosol] + H+ [cytosol]. D-glucose transport in via proton symport, no gene assigned.